# Oxidative phosphorylation - Pseudomonas paraeruginosa
KEGG pathway ppaa00190
Organism: Pseudomonas paraeruginosa (Prokaryotes > Bacteria > other Gammaproteobacteria > Pseudomonas)
The steps and any description are KEGG's general ones. This genome's genes are matched to them by orthology.
Only part of this genome's gene assignments is listed here.
Class: Metabolism > Energy metabolism

## Reactions
- Succinate + Quinone => Fumarate + Hydroquinone. Quinone + Succinate <=> Hydroquinone + Fumarate (R02164, EC 1.3.5.1). Catalysed by succinate dehydrogenase flavoprotein subunit: B7D75_16965; succinate dehydrogenase iron-sulfur subunit: sdhB (B7D75_16960); succinate dehydrogenase cytochrome b subunit: sdhC (B7D75_16975); succinate dehydrogenase membrane anchor subunit: sdhD (B7D75_16970).
- Ubiquinone + NADH + H+ => Ubiquinol + NAD+. Ubiquinone + NADH + H+ + 4 H+ <=> Ubiquinol + NAD+ + 4 H+ (R11945, EC 7.1.1.2). Catalysed by NADH-quinone oxidoreductase subunit A: B7D75_11820, B7D75_15525.

## Other genes on the map
- ccoN (B7D75_04025): cytochrome c oxidase cbb3-type subunit I [K00404; EC 7.1.1.9]
- ccoN (B7D75_15680): cytochrome c oxidase cbb3-type subunit I [K00404; EC 7.1.1.9]
- ccoN (B7D75_17100): cytochrome c oxidase cbb3-type subunit I [K00404; EC 7.1.1.9]
- ccoN (B7D75_17120): cytochrome c oxidase cbb3-type subunit I [K00404; EC 7.1.1.9]
- ccoO (B7D75_17105): cytochrome c oxidase cbb3-type subunit II [K00405]
- ccoO (B7D75_17125): cytochrome c oxidase cbb3-type subunit II [K00405]
- ccoP (B7D75_17115): cytochrome c oxidase cbb3-type subunit III [K00406]
- ccoP (B7D75_17135): cytochrome c oxidase cbb3-type subunit III [K00406]
- petA (B7D75_22815): ubiquinol-cytochrome c reductase iron-sulfur subunit [K00411; EC 7.1.1.8]
- B7D75_14160: cytochrome ubiquinol oxidase subunit I [K00425; EC 7.1.1.7]
- cydB (B7D75_05105): cytochrome bd ubiquinol oxidase subunit II [K00426; EC 7.1.1.7]
- cydB (B7D75_14155): cytochrome bd ubiquinol oxidase subunit II [K00426; EC 7.1.1.7]
- ppk1 (B7D75_27175): polyphosphate kinase [K00937; EC 2.7.4.1]
- B7D75_28920: ATP synthase subunit A [K02108]
- atpA (B7D75_28900): F-type H+/Na+-transporting ATPase subunit alpha [K02111; EC 7.1.2.2, 7.2.2.1]
- atpD (B7D75_28890): F-type H+/Na+-transporting ATPase subunit beta [K02112; EC 7.1.2.2, 7.2.2.1]
- B7D75_28905: ATP synthase subunit delta [K02113]
- B7D75_28885: ATP synthase epsilon chain [K02114]
- B7D75_18565: protoheme IX farnesyltransferase 2 [K02257; EC 2.5.1.141]
- ctaD (B7D75_00585): cytochrome c oxidase subunit I [K02274; EC 7.1.1.9]
- coxB (B7D75_00580): cytochrome c oxidase subunit II [K02275; EC 7.1.1.9]
- cyoA (B7D75_18585): cytochrome o ubiquinol oxidase subunit II [K02297; EC 7.1.1.3]
- cyoB (B7D75_18580): cytochrome o ubiquinol oxidase subunit I [K02298; EC 7.1.1.3]
- cyoC (B7D75_18575): cytochrome o ubiquinol oxidase subunit III [K02299]
- cyoD (B7D75_18570): cytochrome o ubiquinol oxidase subunit IV [K02300]
- ppk2 (B7D75_00760): polyphosphate kinase [K22468; EC 2.7.4.34]

## Modules complete in this genome
- Cytochrome c oxidase, cbb3-type (M00156)
- NADH:quinone oxidoreductase, prokaryotes (M00144)
- Succinate dehydrogenase, prokaryotes (M00149)
- Cytochrome bc1 complex respiratory unit (M00151)
- Cytochrome c oxidase, prokaryotes (M00155)
- Cytochrome o ubiquinol oxidase (M00417)
- F-type ATPase, prokaryotes and chloroplasts (M00157)
